# Nucleotide metabolism - Hymenobacter sp. PAMC 26628
KEGG pathway hyz01232
Organism: Hymenobacter sp. PAMC 26628 (Prokaryotes > Bacteria > Bacteroidota > Hymenobacter)
The steps and any description are KEGG's general ones. This genome's genes are matched to them by orthology.
Class: Pathway map

[Deoxyribonucleotide biosynthesis, ADP/GDP/CDP/UDP => dATP/dGTP/dCTP/dUTP (module M00053, complete in this genome)]
1) ADP => dADP. dADP + Thioredoxin disulfide + H2O <=> Thioredoxin + ADP (R02017, EC 1.17.4.1). Catalysed by ribonucleoside-diphosphate reductase alpha chain: AXW84_22420; ribonucleoside-diphosphate reductase beta chain: AXW84_21665.
2) dADP <=> dATP. ATP + dADP <=> ADP + dATP (R01137, EC 2.7.4.6). Catalysed by nucleoside-diphosphate kinase: AXW84_02950.
3) New starting compound: GDP => dGDP. dGDP + Thioredoxin disulfide + H2O <=> GDP + Thioredoxin (R02019, EC 1.17.4.1). Catalysed by ribonucleoside-diphosphate reductase alpha chain: AXW84_22420; ribonucleoside-diphosphate reductase beta chain: AXW84_21665.
4) dGDP <=> dGTP. ATP + dGDP <=> ADP + dGTP (R01857, EC 2.7.4.6). Catalysed by nucleoside-diphosphate kinase: AXW84_02950.
5) New starting compound: CDP => dCDP. dCDP + Thioredoxin disulfide + H2O <=> Thioredoxin + CDP (R02024, EC 1.17.4.1). Catalysed by ribonucleoside-diphosphate reductase alpha chain: AXW84_22420; ribonucleoside-diphosphate reductase beta chain: AXW84_21665.
6) dCDP <=> dCTP. ATP + dCDP <=> ADP + dCTP (R02326, EC 2.7.4.6). Catalysed by nucleoside-diphosphate kinase: AXW84_02950.
7) New starting compound: UDP <=> dUDP. dUDP + Thioredoxin disulfide + H2O <=> Thioredoxin + UDP (R02018, EC 1.17.4.1). Catalysed by ribonucleoside-diphosphate reductase alpha chain: AXW84_22420; ribonucleoside-diphosphate reductase beta chain: AXW84_21665.
8) dUDP <=> dUTP. ATP + dUDP <=> ADP + dUTP (R02331, EC 2.7.4.6). Catalysed by nucleoside-diphosphate kinase: AXW84_02950.

[Guanine ribonucleotide biosynthesis, IMP => GDP,GTP (module M00050, complete in this genome)]
1) IMP => Xanthosine 5'-phosphate. IMP + NAD+ + H2O <=> Xanthosine 5'-phosphate + NADH + H+ (R01130, EC 1.1.1.205). Catalysed by IMP dehydrogenase: AXW84_17315.
2) Xanthosine 5'-phosphate => GMP. ATP + Xanthosine 5'-phosphate + Ammonia <=> AMP + Diphosphate + GMP (R01230, EC 6.3.5.2). Catalysed by GMP synthase (glutamine-hydrolysing): guaA (AXW84_10845). Alternatively: ATP + Xanthosine 5'-phosphate + L-Glutamine + H2O <=> AMP + Diphosphate + GMP + L-Glutamate (R01231, EC 6.3.5.2). Catalysed by GMP synthase (glutamine-hydrolysing): guaA.
3) GMP <=> GDP. ATP + GMP <=> ADP + GDP (R00332, EC 2.7.4.8). Catalysed by guanylate kinase: AXW84_18080.
4) GDP <=> GTP. ATP + GDP <=> ADP + GTP (R00330, EC 2.7.4.6). Catalysed by nucleoside-diphosphate kinase: AXW84_02950.

[Pyrimidine ribonucleotide biosynthesis, UMP => UDP/UTP,CDP/CTP (module M00052, complete in this genome)]
1) UMP <=> UDP. ATP + UMP <=> ADP + UDP (R00158, EC 2.7.4.22). Catalysed by uridylate kinase: pyrH (AXW84_18065).
2) UDP <=> UTP. ATP + UDP <=> ADP + UTP (R00156, EC 2.7.4.6). Catalysed by nucleoside-diphosphate kinase: AXW84_02950.
3) UTP => CTP. ATP + UTP + Ammonia <=> ADP + Orthophosphate + CTP (R00571, EC 6.3.4.2). Catalysed by CTP synthase: AXW84_15510. Alternatively: ATP + UTP + L-Glutamine + H2O <=> ADP + Orthophosphate + CTP + L-Glutamate (R00573, EC 6.3.4.2). Catalysed by CTP synthase: AXW84_15510.
4) CTP <=> CDP. ATP + CDP <=> ADP + CTP (R00570, EC 2.7.4.6). Catalysed by nucleoside-diphosphate kinase: AXW84_02950.

[Adenine ribonucleotide biosynthesis, IMP => ADP,ATP (module M00049, complete in this genome)]
1) IMP => N6-(1,2-Dicarboxyethyl)-AMP. GTP + IMP + L-Aspartate <=> GDP + Orthophosphate + N6-(1,2-Dicarboxyethyl)-AMP (R01135, EC 6.3.4.4). Catalysed by adenylosuccinate synthase: AXW84_14960.
2) N6-(1,2-Dicarboxyethyl)-AMP => AMP. N6-(1,2-Dicarboxyethyl)-AMP <=> Fumarate + AMP (R01083, EC 4.3.2.2). Catalysed by adenylosuccinate lyase: AXW84_14895.
3) AMP <=> ADP. ATP + AMP <=> 2 ADP (R00127, EC 2.7.4.3). Catalysed by adenylate kinase: AXW84_04555.
4) ADP <=> ATP. ATP + NDP <=> ADP + Nucleoside triphosphate (R00331, EC 2.7.4.6). Catalysed by nucleoside-diphosphate kinase: AXW84_02950.

[Guanine ribonucleotide degradation, GMP => Urate (module M00959, complete in this genome)]
1) GMP => Guanosine. GMP + H2O <=> Guanosine + Orthophosphate (R01227, EC 3.1.3.5). Catalysed by 5'-nucleotidase: AXW84_04670, AXW84_16240.
2) Guanosine <=> Guanine. Guanosine + Orthophosphate <=> Guanine + alpha-D-Ribose 1-phosphate (R02147, EC 2.4.2.1). Catalysed by purine-nucleoside phosphorylase: AXW84_05690.
3) Guanine => Xanthine. Guanine + H2O <=> Xanthine + Ammonia (R01676, EC 3.5.4.3). Catalysed by guanine deaminase: AXW84_04290.
4) Xanthine => Urate. Xanthine + NAD+ + H2O <=> Urate + NADH + H+ (R02103, EC 1.17.1.4). Catalysed by xanthine dehydrogenase YagR molybdenum-binding subunit: AXW84_05225, AXW84_07555; xanthine dehydrogenase YagS FAD-binding subunit: AXW84_05220; xanthine dehydrogenase small subunit: AXW84_04275; xanthine dehydrogenase large subunit: AXW84_04270; xanthine dehydrogenase YagT iron-sulfur-binding subunit: AXW84_05215.

[Pyrimidine deoxyribonucleotide biosynthesis, UDP => dTTP (module M00938, partly present)]
1) UDP <=> dUDP. Reaction R02018 (AXW84_22420, AXW84_21665), as in step 7 of module M00053.
2) dUDP <=> dUTP. Reaction R02331 (AXW84_02950), as in step 8 of module M00053.
3) dUTP => dUMP. dUTP + H2O <=> dUMP + Diphosphate (R02100, EC 3.6.1.23). Catalysed by dUTP diphosphatase: AXW84_18930.
4) dUMP => dTMP. dUMP + 5,10-Methylenetetrahydrofolate <=> Dihydrofolate + dTMP (R02101, EC 2.1.1.45). Catalysed by thymidylate synthase: AXW84_09795.
5) dTMP => dTDP. Reaction R02094. No gene is listed for this step.
6) dTDP <=> dTTP. ATP + dTDP <=> ADP + dTTP (R02093, EC 2.7.4.6). Catalysed by nucleoside-diphosphate kinase: AXW84_02950.

[Adenine ribonucleotide degradation, AMP => Urate (module M00958, partly present)]
1) AMP => IMP. Reaction R00181. No gene is listed for this step.
2) IMP => Inosine. IMP + H2O <=> Inosine + Orthophosphate (R01126, EC 3.1.3.5). Catalysed by 5'-nucleotidase: AXW84_04670, AXW84_16240.
3) From the substrate of step 1: AMP => Adenosine. AMP + H2O <=> Adenosine + Orthophosphate (R00183, EC 3.1.3.5). Catalysed by 5'-nucleotidase: AXW84_04670, AXW84_16240.
4) Adenosine => Inosine. Reaction R01560. No gene is listed for this step.
5) Inosine <=> Hypoxanthine. Inosine + Orthophosphate <=> Hypoxanthine + alpha-D-Ribose 1-phosphate (R01863, EC 2.4.2.1). Catalysed by purine-nucleoside phosphorylase: AXW84_05690.
6) Hypoxanthine => Xanthine. Hypoxanthine + NAD+ + H2O <=> Xanthine + NADH + H+ (R01768, EC 1.17.1.4). Catalysed by xanthine dehydrogenase YagR molybdenum-binding subunit: AXW84_05225, AXW84_07555; xanthine dehydrogenase YagS FAD-binding subunit: AXW84_05220; xanthine dehydrogenase small subunit: AXW84_04275; xanthine dehydrogenase large subunit: AXW84_04270; xanthine dehydrogenase YagT iron-sulfur-binding subunit: AXW84_05215.
7) Xanthine => Urate. Reaction R02103 (AXW84_05225, AXW84_07555, AXW84_05220, AXW84_04275, AXW84_04270, AXW84_05215), as in step 4 of module M00959.

[Further reactions]
AMP => Adenine. AMP + H2O <=> Adenine + D-Ribose 5-phosphate (R00182, EC 3.2.2.4). Catalysed by AMP nucleosidase: AXW84_08160.
Adenine => Hypoxanthine. Adenine + H2O <=> Hypoxanthine + Ammonia (R01244, EC 3.5.4.2). Catalysed by adenine deaminase: AXW84_03640.
Hypoxanthine => IMP. IMP + Diphosphate <=> Hypoxanthine + 5-Phospho-alpha-D-ribose 1-diphosphate (R01132, EC 2.4.2.8). Catalysed by hypoxanthine phosphoribosyltransferase: AXW84_04550.
dGTP => Deoxyguanosine. dGTP + H2O <=> Deoxyguanosine + Triphosphate (R01856, EC 3.1.5.1). Catalysed by dGTPase: AXW84_10870.
dGMP => Deoxyguanosine. dGMP + H2O <=> Deoxyguanosine + Orthophosphate (R01968, EC 3.1.3.5). Catalysed by 5'-nucleotidase: AXW84_04670, AXW84_16240.
Deoxyguanosine <=> Guanine. Deoxyguanosine + Orthophosphate <=> Guanine + 2-Deoxy-D-ribose 1-phosphate (R01969, EC 2.4.2.1). Catalysed by purine-nucleoside phosphorylase: AXW84_05690.
Guanine => GMP. GMP + Diphosphate <=> Guanine + 5-Phospho-alpha-D-ribose 1-diphosphate (R01229, EC 2.4.2.8). Catalysed by hypoxanthine phosphoribosyltransferase: AXW84_04550.
dGMP <=> dGDP. ATP + dGMP <=> ADP + dGDP (R02090, EC 2.7.4.8). Catalysed by guanylate kinase: AXW84_18080.
Cytosine => Uracil. Cytosine + H2O <=> Uracil + Ammonia (R00974, EC 3.5.4.1). Catalysed by cytosine/creatinine deaminase: AXW84_07565.
Uracil => UMP. UMP + Diphosphate <=> Uracil + 5-Phospho-alpha-D-ribose 1-diphosphate (R00966, EC 2.4.2.9). Catalysed by uracil phosphoribosyltransferase: AXW84_02805.
UMP => Uridine. UMP + H2O <=> Uridine + Orthophosphate (R00963, EC 3.1.3.5, 3.1.3.-). Catalysed by 5'-nucleotidase: AXW84_04670, AXW84_16240; pyrimidine 5'-nucleotidase: AXW84_09090.
Uridine => UMP. ATP + Uridine <=> ADP + UMP (R00964, EC 2.7.1.48). Catalysed by uridine kinase: AXW84_17140.
Uridine => UMP. GTP + Uridine <=> GDP + UMP (R00968, EC 2.7.1.48). Catalysed by uridine kinase: AXW84_17140.
Uridine <=> Uracil. Uridine + Orthophosphate <=> Uracil + alpha-D-Ribose 1-phosphate (R01876, EC 2.4.2.3). Catalysed by uridine phosphorylase: AXW84_08685.
CMP => Cytidine. CMP + H2O <=> Cytidine + Orthophosphate (R00511, EC 3.1.3.5, 3.1.3.-). Catalysed by 5'-nucleotidase: AXW84_04670, AXW84_16240; pyrimidine 5'-nucleotidase: AXW84_09090.
Cytidine => CMP. ATP + Cytidine <=> ADP + CMP (R00513, EC 2.7.1.48). Catalysed by uridine kinase: AXW84_17140.
CMP <=> CDP. ATP + CMP <=> ADP + CDP (R00512, EC 2.7.4.25). Catalysed by CMP/dCMP kinase: AXW84_03655.
Cytidine => CMP. GTP + Cytidine <=> GDP + CMP (R00517, EC 2.7.1.48). Catalysed by uridine kinase: AXW84_17140.
Cytidine => Uridine. Cytidine + H2O <=> Uridine + Ammonia (R01878, EC 3.5.4.5). Catalysed by cytidine deaminase: AXW84_08615.
dUMP => Deoxyuridine. dUMP + H2O <=> Deoxyuridine + Orthophosphate (R02102, EC 3.1.3.5, 3.1.3.-). Catalysed by 5'-nucleotidase: AXW84_04670, AXW84_16240; pyrimidine 5'-nucleotidase: AXW84_09090.
Deoxyuridine => dUMP. ATP + Deoxyuridine <=> ADP + dUMP (R02099, EC 2.7.1.21). Catalysed by thymidine kinase: AXW84_02915.
dCMP => Deoxycytidine. dCMP + H2O <=> Deoxycytidine + Orthophosphate (R01664, EC 3.1.3.5, 3.1.3.-). Catalysed by 5'-nucleotidase: AXW84_04670, AXW84_16240; pyrimidine 5'-nucleotidase: AXW84_09090.
Deoxycytidine => dCMP. ATP + Deoxycytidine <=> ADP + dCMP (R01666, EC 2.7.1.74). Catalysed by deoxyadenosine/deoxycytidine kinase: AXW84_05360.
dCMP <=> dCDP. ATP + dCMP <=> ADP + dCDP (R01665, EC 2.7.4.25). Catalysed by CMP/dCMP kinase: AXW84_03655.
Deoxycytidine => Deoxyuridine. Deoxycytidine + H2O <=> Deoxyuridine + Ammonia (R02485, EC 3.5.4.5). Catalysed by cytidine deaminase: AXW84_08615.
dCTP => dUTP. dCTP + H2O <=> dUTP + Ammonia (R02325, EC 3.5.4.13). Catalysed by dCTP deaminase: AXW84_10915.
dTMP => Thymidine. dTMP + H2O <=> Thymidine + Orthophosphate (R01569, EC 3.1.3.5, 3.1.3.-). Catalysed by 5'-nucleotidase: AXW84_04670, AXW84_16240; pyrimidine 5'-nucleotidase: AXW84_09090.
Thymidine => dTMP. ATP + Thymidine <=> ADP + dTMP (R01567, EC 2.7.1.21). Catalysed by thymidine kinase: AXW84_02915.
dTTP => dTMP. dTTP + H2O <=> dTMP + Diphosphate (R11323, EC 3.6.1.-). Catalysed by nucleoside triphosphate pyrophosphatase: AXW84_09170.
Adenosine <=> Adenine. Adenosine + Orthophosphate <=> Adenine + alpha-D-Ribose 1-phosphate (R01561, EC 2.4.2.1). Catalysed by purine-nucleoside phosphorylase: AXW84_05690.
Xanthine => Xanthosine 5'-phosphate. Xanthosine 5'-phosphate + Diphosphate <=> Xanthine + 5-Phospho-alpha-D-ribose 1-diphosphate (R02142, EC 2.4.2.8). Catalysed by hypoxanthine phosphoribosyltransferase: AXW84_04550.
Xanthosine 5'-phosphate => Xanthosine. Xanthosine 5'-phosphate + H2O <=> Xanthosine + Orthophosphate (R02719, EC 3.1.3.5). Catalysed by 5'-nucleotidase: AXW84_04670, AXW84_16240.
Xanthosine <=> Xanthine. Xanthosine + Orthophosphate <=> Xanthine + alpha-D-Ribose 1-phosphate (R02297, EC 2.4.2.1). Catalysed by purine-nucleoside phosphorylase: AXW84_05690.
UTP => UMP. UTP + H2O <=> UMP + Diphosphate (R00662, EC 3.6.1.-). Catalysed by nucleoside triphosphate pyrophosphatase: AXW84_09170.
CTP => CMP. CTP + H2O <=> CMP + Diphosphate (R00515, EC 3.6.1.-). Catalysed by nucleoside triphosphate pyrophosphatase: AXW84_09170.
XTP => Xanthosine 5'-phosphate. XTP + H2O <=> Xanthosine 5'-phosphate + Diphosphate (R02720, EC 3.6.1.66). Catalysed by XTP/dITP diphosphohydrolase: AXW84_17135.
dIDP <=> dITP. ATP + dIDP <=> ADP + dITP (R03530, EC 2.7.4.6). Catalysed by nucleoside-diphosphate kinase: AXW84_02950.
dITP => 2'-Deoxyinosine 5'-phosphate. dITP + H2O <=> 2'-Deoxyinosine 5'-phosphate + Diphosphate (R03531, EC 3.6.1.66). Catalysed by XTP/dITP diphosphohydrolase: AXW84_17135.
2'-Deoxyinosine 5'-phosphate => Deoxyinosine. 2'-Deoxyinosine 5'-phosphate + H2O <=> Deoxyinosine + Orthophosphate (R12958, EC 3.1.3.5). Catalysed by 5'-nucleotidase: AXW84_04670, AXW84_16240.
Deoxyinosine <=> Hypoxanthine. Deoxyinosine + Orthophosphate <=> Hypoxanthine + 2-Deoxy-D-ribose 1-phosphate (R02748, EC 2.4.2.1). Catalysed by purine-nucleoside phosphorylase: AXW84_05690.
IDP <=> ITP. ATP + IDP <=> ADP + ITP (R00722, EC 2.7.4.6). Catalysed by nucleoside-diphosphate kinase: AXW84_02950.
dAMP <=> dADP. ATP + dAMP <=> ADP + dADP (R01547, EC 2.7.4.3). Catalysed by adenylate kinase: AXW84_04555.
dAMP => Deoxyadenosine. dAMP + H2O <=> Deoxyadenosine + Orthophosphate (R02088, EC 3.1.3.5). Catalysed by 5'-nucleotidase: AXW84_04670, AXW84_16240.
Deoxyadenosine => dAMP. ATP + Deoxyadenosine <=> ADP + dAMP (R02089, EC 2.7.1.76). Catalysed by deoxyadenosine/deoxycytidine kinase: AXW84_05360.
Deoxyadenosine <=> Adenine. Deoxyadenosine + Orthophosphate <=> Adenine + 2-Deoxy-D-ribose 1-phosphate (R02557, EC 2.4.2.1). Catalysed by purine-nucleoside phosphorylase: AXW84_05690.

[Modules complete in this genome]
Adenine ribonucleotide biosynthesis, IMP => ADP,ATP (M00049)
Guanine ribonucleotide biosynthesis, IMP => GDP,GTP (M00050)
Pyrimidine ribonucleotide biosynthesis, UMP => UDP/UTP,CDP/CTP (M00052)
Deoxyribonucleotide biosynthesis, ADP/GDP/CDP/UDP => dATP/dGTP/dCTP/dUTP (M00053)
Guanine ribonucleotide degradation, GMP => Urate (M00959)
